Generic genome-scale metabolic model of Homo sapiens (QuantitativeBiology/ai-hackathon-humangem): Transport reactions (part 19 of 22)
Organism: Homo sapiens
4018 reactions and 538 genes.

reaction | equation | compartment | EC | gene rule | PMID
MAR11232: transport of Cholesteryl Docosahexanoate (cytosol to extracellular) | Cholesteryl Docosahexanoate, Cholesterol-Ester (22:6, Delta 4,7,10,13,16,19) [extracellular] ⇌ Cholesteryl Docosahexanoate, Cholesterol-Ester (22:6, Delta 4,7,10,13,16,19) [cytosol] | several | - | - | -
MAR11287: transport of Cholesteryl Docosahexanoate (cytosol to lysosome) | Cholesteryl Docosahexanoate, Cholesterol-Ester (22:6, Delta 4,7,10,13,16,19) [cytosol] ⇌ Cholesteryl Docosahexanoate, Cholesterol-Ester (22:6, Delta 4,7,10,13,16,19) [lysosome] | several | - | - | -
MAR11233: transport of 1-Docosatetraenoyglycerophosphoethanolam... (cytosol to extracellular) | 1-Docosatetraenoyglycerophosphoethanolamine (22:4, Delta 7, 10, 13, 16) [extracellular] ⇌ 1-Docosatetraenoyglycerophosphoethanolamine (22:4, Delta 7, 10, 13, 16) [cytosol] | several | - | - | -
MAR11234: Transport of Lysopc A C26:1 (Delta 5) | Lysopc A C26:1 (Delta 5) [extracellular] ⇌ Lysopc A C26:1 (Delta 5) [cytosol] | several | - | - | -
MAR11235: Transport of Lysopc A C28:1 (Delta 5) | Lysopc A C28:1 (Delta 5) [extracellular] ⇌ Lysopc A C28:1 (Delta 5) [cytosol] | several | - | - | -
MAR11236: Transport of Lysopc A C28:0 | Lysopc A C28:0 [extracellular] ⇌ Lysopc A C28:0 [cytosol] | several | - | - | -
MAR11237: Transport of 3-Hydroxy Butyryl Carnitine | 3-Hydroxy Butyryl Carnitine [extracellular] ⇌ 3-Hydroxy Butyryl Carnitine [cytosol] | several | - | - | 11489939, 17347912, 20157782
MAR11238: Transport of 3-Hydroxydodecanoylcarnitine | 3-Hydroxydodecanoylcarnitine [extracellular] ⇌ 3-Hydroxydodecanoylcarnitine [cytosol] | several | - | - | 15535801
MAR11239: Transport of 3-Hydroxydecanoylcarnitine | 3-Hydroxydecanoylcarnitine [extracellular] ⇌ 3-Hydroxydecanoylcarnitine [cytosol] | several | - | - | 19720082
MAR11240: Transport of 3-Hydroxyhexadecenoylcarnitine | 3-Hydroxyhexadecenoylcarnitine [extracellular] ⇌ 3-Hydroxyhexadecenoylcarnitine [cytosol] | several | - | - | 19720082
MAR11241: Transport of 3-Hydroxyhexadecanoylcarnitine | 3-Hydroxyhexadecanoylcarnitine [extracellular] ⇌ 3-Hydroxyhexadecanoylcarnitine [cytosol] | several | - | - | 19720082
MAR11242: Transport of 3-Hydroxy-Isovaleryl Carnitine | 3-Hydroxy-Isovaleryl Carnitine [extracellular] ⇌ 3-Hydroxy-Isovaleryl Carnitine [cytosol] | several | - | - | 19720082
MAR11243: Transport of 3-Hydroxyoctadecadienoylcarnitine | 3-Hydroxyoctadecadienoylcarnitine [extracellular] ⇌ 3-Hydroxyoctadecadienoylcarnitine [cytosol] | several | - | - | -
MAR11244: Transport of 3-Hydroxyoctadecanoyl Carnitine | 3-Hydroxyoctadecanoyl Carnitine [extracellular] ⇌ 3-Hydroxyoctadecanoyl Carnitine [cytosol] | several | - | - | 19720082
MAR11245: Transport of 3-Hydroxy-Octadecenoyl Carnitine | 3-Hydroxy-Octadecenoyl Carnitine [extracellular] ⇌ 3-Hydroxy-Octadecenoyl Carnitine [cytosol] | several | - | - | 19720082
MAR11246: Transport of 3-Hydroxy-Tetradecanoyl Carnitine | 3-Hydroxy-Tetradecanoyl Carnitine [extracellular] ⇌ 3-Hydroxy-Tetradecanoyl Carnitine [cytosol] | several | - | - | 20583174
MAR11247: Transport of 3-Hydroxy Tetradecenoyl-7-Carnitine | 3-Hydroxy Tetradecenoyl-7-Carnitine [extracellular] ⇌ 3-Hydroxy Tetradecenoyl-7-Carnitine [cytosol] | several | - | - | 21281499
MAR11248: Transport of 3-Hydroxy Trans7, 10-Hexadecadienoyl Carnitine | 3-Hydroxy Trans7,10-Hexadecadienoyl Carnitine [extracellular] ⇌ 3-Hydroxy Trans7,10-Hexadecadienoyl Carnitine [cytosol] | several | - | - | 21281499
MAR11249: Transport of 3-Hydroxy Trans5, 8Tetradecadienoyl Carnitine | 3-Hydroxy Trans5,8Tetradecadienoyl Carnitine [extracellular] ⇌ 3-Hydroxy Trans5,8Tetradecadienoyl Carnitine [cytosol] | several | - | - | 21281499
MAR11251: Transport of Decenoyl Carnitine | Decenoyl Carnitine [extracellular] ⇌ Decenoyl Carnitine [cytosol] | several | - | - | 19720082
MAR11252: Transport of Decanoyl Carnitine | Decanoyl Carnitine [extracellular] ⇌ Decanoyl Carnitine [cytosol] | several | - | - | 19720082
MAR11253: Transport of Sebacoyl Carnitine | Sebacoyl Carnitine [extracellular] ⇌ Sebacoyl Carnitine [cytosol] | several | - | - | 3119938, 6959231
MAR11254: Transport of Dodecanedioyl Carnitine | Dodecanedioyl Carnitine [extracellular] ⇌ Dodecanedioyl Carnitine [cytosol] | several | - | - | 16146704
MAR11255: Transport of hexadecanedioic acid mono-L-carnitine ester | hexadecanedioic acid mono-L-carnitine ester [extracellular] ⇌ hexadecanedioic acid mono-L-carnitine ester [cytosol] | several | - | - | 2064600
MAR11256: Transport of Malonyl Carnitine | malonyl-carnitine [extracellular] ⇌ malonyl-carnitine [cytosol] | several | - | - | 19720082
MAR11258: Transport of Succinyl Carnitine | Succinyl Carnitine [extracellular] ⇌ Succinyl Carnitine [cytosol] | several | - | - | 9266369
MAR11259: Transport of Tiglyl Carnitine | Tiglyl Carnitine [extracellular] ⇌ Tiglyl Carnitine [cytosol] | several | - | - | 20157782
MAR11260: Transport of Glutaryl Carnitine | Glutaryl Carnitine [extracellular] ⇌ Glutaryl Carnitine [cytosol] | several | - | - | 19720082
MAR11262: Transport of Adipoyl Carnitine | Adipoyl Carnitine [extracellular] ⇌ Adipoyl Carnitine [cytosol] | several | - | - | 19720082
MAR11263: Transport of Octenoyl Carnitine | Octenoyl Carnitine [extracellular] ⇌ Octenoyl Carnitine [cytosol] | several | - | - | 12828998
MAR11264: Transport of Octanoyl Carnitine | L-octanoylcarnitine [extracellular] ⇌ L-octanoylcarnitine [cytosol] | several | - | - | 19720082
MAR11265: Transport of Suberyl Carnitine | Suberyl Carnitine [extracellular] ⇌ Suberyl Carnitine [cytosol] | several | - | - | 6959231
MAR11266: Transport of Lauroyl Carnitine | dodecanoylcarnitine [extracellular] ⇌ dodecanoylcarnitine [cytosol] | several | - | - | 12828998, 20026021, 21463612, 9498103
MAR11267: Transport of Dodecenoyl Carnitine | Dodecenoyl Carnitine [extracellular] ⇌ Dodecenoyl Carnitine [cytosol] | several | - | - | 20026021
MAR11268: Transport of Decadienoyl Carnitine | Decadienoyl Carnitine [extracellular] ⇌ Decadienoyl Carnitine [cytosol] | several | - | - | 21215187
MAR11271: Transport of Isovaleryl Carnitine | Isovaleryl Carnitine [extracellular] ⇌ Isovaleryl Carnitine [cytosol] | several | - | - | 19720082
MAR11278: Transport of Tetradecadienoyl Carnitine | Tetradecadienoyl Carnitine [extracellular] ⇌ Tetradecadienoyl Carnitine [cytosol] | several | - | - | 19720082
MAR11279: Transport of Tetradecenoyl Carnitine | Tetradecenoyl Carnitine [extracellular] ⇌ Tetradecenoyl Carnitine [cytosol] | several | - | - | 19720082
MAR11288: Intracellular Transport for Benzoyl-Glycine | hippurate [mitochondria] ⇌ hippurate [cytosol] | several | - | - | -
MAR09930: Transport of Hippurate (Benzoylglycine), Extracellular | hippurate [cytosol] ⇌ hippurate [extracellular] | several | - | - | -
MAR11289: Transport of Phenylacetylglycine, Mitochondrial | phenylacetylglycine [mitochondria] ⇌ phenylacetylglycine [cytosol] | several | - | - | -
MAR08798: Transport of phenylacetylglycine | phenylacetylglycine [cytosol] ⇌ phenylacetylglycine [extracellular] | several | - | - | 19072164
MAR11300: Transport of Homocystine | L-Homocystine [cytosol] ⇌ L-Homocystine [extracellular] | several | - | - | -
MAR11302: Transport of Phosphatidate, Mitochondrial | phosphatidate-LD-TAG pool [cytosol] ⇌ phosphatidate-LD-TAG pool [mitochondria] | several | 3.2.1.18 | - | 22041191
MAR11306: 3-Methoxytyramine Secretion via Secretory Vesicle (ATP Driven) | 3 3-methoxytyramine [cytosol] + 2 ATP [cytosol] + 2 H2O [cytosol] → 3 3-methoxytyramine [extracellular] + 2 ADP [cytosol] + 2 H+ [cytosol] + 2 Pi [cytosol] | several | - | - | 21749716
MAR11313: Homocysteine Transport, Extracellular | homocysteine [extracellular] ⇌ homocysteine [cytosol] | several | - | - | 21749716
MAR11318: Proton Diffusion | H+ [extracellular] ⇌ H+ [cytosol] | several | - | - | 21749716
MAR11324: Core4 (Mucin O-Glycan) Export | core 4 [Golgi apparatus] → core 4 [extracellular] | several | - | - | 25901891
MAR11325: Core5 (Mucin O-Glycan) Export | core 5 [Golgi apparatus] → core 5 [extracellular] | several | - | - | 25901891
MAR11326: Core7 (Mucin O-Glycan) Export | core 7 [Golgi apparatus] → core 7 [extracellular] | several | - | - | 25901891
MAR11327: Core8 (Mucin O-Glycan) Export | core 8 [Golgi apparatus] → core 8 [extracellular] | several | - | - | 25901891
MAR11328: Dst_Antigen (Mucin O-Glycan) Export | disialyl-T antigen [Golgi apparatus] → disialyl-T antigen [extracellular] | several | - | - | 25901891
MAR11329: Galactosamine Import | D-Galactosamine [extracellular] ⇌ D-Galactosamine [cytosol] | several | - | - | 25901891
MAR11330: Menaquinone Secretion/ Uptake (Menaquinone 10) | Menaquinone-10 [cytosol] ⇌ Menaquinone-10 [extracellular] | several | - | - | 25901891
MAR11331: Menaquinone Secretion/ Uptake (Menaquinone 11) | Menaquinone-11 [cytosol] ⇌ Menaquinone-11 [extracellular] | several | - | - | 25901891
MAR11332: Menaquinone Secretion/ Uptake (Menaquinone 7) | Menaquinone-7 [cytosol] ⇌ Menaquinone-7 [extracellular] | several | - | - | 25901891
MAR11333: Menaquinone Secretion/ Uptake (Menaquinone 9) | Menaquinone-9 [cytosol] ⇌ Menaquinone-9 [extracellular] | several | - | - | 25901891
MAR11334: De-Fuc Form of Pa6 (W/O Peptide Linkage) Transport, Lysosome to Extracellular | de-Fuc form of PA6 (wo peptide linkage) [extracellular] ⇌ de-Fuc form of PA6 (wo peptide linkage) [cytosol] | several | - | - | 25901891
MAR11335: Stn_Antigen (Mucin O-Glycan) Export | sialyl-Tn antigen [Golgi apparatus] → sialyl-Tn antigen [extracellular] | several | - | - | 25901891
MAR11346: Lipoamide Transport | lipoamide [extracellular] ⇌ lipoamide [cytosol] | several | 3.1.1.23 | - | 17536819
MAR11361: Transport of Lipoamide, Mitochondrial | lipoamide [cytosol] ⇌ lipoamide [mitochondria] | several | - | - | -
MAR11354: Transport of F1Alpha, Lysosomal | F1alpha [extracellular] ⇌ F1alpha [lysosome] | several | 6.2.1.2 | - | -
MAR08259: transport of F1alpha (Golgi apparatus to lysosome) | F1alpha [Golgi apparatus] ⇌ F1alpha [lysosome] | several | - | - | -
MAR11355: Transport of F1Alpha, Golgi Apparatus | F1alpha [extracellular] ⇌ F1alpha [Golgi apparatus] | several | - | - | -
MAR11356: Transport of gncore 1, Golgi Apparatus | glcnac-alpha-1,4-core 1 [Golgi apparatus] ⇌ glcnac-alpha-1,4-core 1 [cytosol] | several | - | - | -
MAR11298: Extracellular Transport of gncore 1 | glcnac-alpha-1,4-core 1 [cytosol] ⇌ glcnac-alpha-1,4-core 1 [extracellular] | several | - | - | -
MAR11357: Transport of 3-(4-Hydroxyphenyl)Lactate, Mitochondrial | 4-hydroxyphenyllactate [cytosol] + H+ [cytosol] ⇌ 4-hydroxyphenyllactate [mitochondria] + H+ [mitochondria] | several | - | - | -
MAR11358: Transport of 3-Hydroxy-Isobutyrate, Mitochondrial | 3-hydroxyisobutyrate [mitochondria] → 3-hydroxyisobutyrate [cytosol] | several | - | - | -
MAR09969: Transport of 3-Hydroxy-2-Methylpropanoate, Diffusion | 3-hydroxyisobutyrate [cytosol] ⇌ 3-hydroxyisobutyrate [extracellular] | several | 3.1.1.4 | - | -
MAR11359: Transport of 3-Hydroxypropionate, Mitochondrial | hydracrylate [cytosol] ⇌ hydracrylate [mitochondria] | several | - | - | -
MAR11360: Transport of N-Acetyl-L-Glutamate, Mitochondrial | N-acetyl-L-glutamate [cytosol] ⇌ N-acetyl-L-glutamate [mitochondria] | several | 6.2.1.2 | - | -
MAR11363: Transport of Phosphatidyl Glycerol Phosphate, Mitochondrial | PGP-CL pool [mitochondria] ⇌ PGP-CL pool [cytosol] | several | 6.2.1.2 | - | -
MAR11364: Transport of O-Methylhippurate, Extracellular | O-methylhippurate [cytosol] ⇌ O-methylhippurate [extracellular] | several | - | - | 4436409
MAR11370: Transport of 5Alpha-Cholest-7-En-3Beta-Ol, Endoplasmatic Reticulum | lathosterol [cytosol] ⇌ lathosterol [endoplasmic reticulum] | several | - | - | -
MAR11371: Transport of Phosphatidylglycerol, Endoplasmatic Reticulum | PG-CL pool [mitochondria] ⇌ PG-CL pool [cytosol] | several | - | - | -
MAR01607: Phosphatidylglycerol Transport | PG-CL pool [extracellular] ⇌ PG-CL pool [cytosol] | several | 3.1.3.18 | - | 2164460, 6290284
MAR09897: Phosphatidylglycerol Transport by ABCa3 | ATP [cytosol] + H2O [cytosol] + PG-CL pool [cytosol] → ADP [cytosol] + H+ [cytosol] + PG-CL pool [extracellular] + Pi [cytosol] | several | - | ABCA3 | -
MAR11372: Transport of Phosphorylase-Limit Dextrin | glycogenin G4G4 [cytosol] ⇌ glycogenin G4G4 [extracellular] | several | - | - | -
MAR11374: Transport of 3Alpha, 7Alpha-Dihydroxy-5Beta-Cholestanate, Active Transport | 3alpha,7alpha-dihydroxy-5beta-cholestanate [cytosol] + ATP [cytosol] + H2O [cytosol] → 3alpha,7alpha-dihydroxy-5beta-cholestanate [extracellular] + ADP [cytosol] + H+ [cytosol] + Pi [cytosol] | several | - | ABCB11 or ABCC3 or ABCC11 | 19498215
MAR11375: Transport of 3Alpha, 7Alpha-Dihydroxy-5Beta-Cholestanate, Sodium Symport | 3alpha,7alpha-dihydroxy-5beta-cholestanate [cytosol] + Na+ [cytosol] ⇌ 3alpha,7alpha-dihydroxy-5beta-cholestanate [extracellular] + Na+ [extracellular] | several | - | SLC10A1 | 19498215
MAR11377: transport of 3alpha,7alpha,12alpha-trihydroxy-5beta... (cytosol to extracellular) | 3alpha,7alpha,12alpha-trihydroxy-5beta-cholestanate [cytosol] + ATP [cytosol] + H2O [cytosol] → 3alpha,7alpha,12alpha-trihydroxy-5beta-cholestanate [extracellular] + ADP [cytosol] + H+ [cytosol] + Pi [cytosol] | several | - | ABCB11 or ABCC3 or ABCC11 | 19498215
MAR11378: transport of 3alpha,7alpha,12alpha-trihydroxy-5beta... (cytosol to extracellular) | 3alpha,7alpha,12alpha-trihydroxy-5beta-cholestanate [cytosol] + Na+ [cytosol] ⇌ 3alpha,7alpha,12alpha-trihydroxy-5beta-cholestanate [extracellular] + Na+ [extracellular] | several | - | SLC10A1 | 19498215
MAR11380: Transport of 5Beta-Cholestane-3Alpha, 7Alpha, 26-Triol, Active Transport | 5beta-cholestane-3alpha,7alpha,26-triol [cytosol] + ATP [cytosol] + H2O [cytosol] → 5beta-cholestane-3alpha,7alpha,26-triol [extracellular] + ADP [cytosol] + H+ [cytosol] + Pi [cytosol] | several | - | ABCB11 or ABCC3 or ABCC11 | 19498215
MAR11381: Transport of 5Beta-Cholestane-3Alpha, 7Alpha, 26-Triol, Sodium Symport | 5beta-cholestane-3alpha,7alpha,26-triol [cytosol] + Na+ [cytosol] ⇌ 5beta-cholestane-3alpha,7alpha,26-triol [extracellular] + Na+ [extracellular] | several | - | SLC10A1 | 19498215
MAR11388: Transport of 7-Ketolithocholate, Active Transport | ATP [cytosol] + H2O [cytosol] + 7-Ketolithocholate [cytosol] → ADP [cytosol] + H+ [cytosol] + Pi [cytosol] + 7-Ketolithocholate [extracellular] | several | - | ABCB11 or ABCC3 or ABCC11 | 19498215
MAR11389: Transport of 7-Ketolithocholate, Sodium Symport | Na+ [cytosol] + 7-Ketolithocholate [cytosol] ⇌ Na+ [extracellular] + 7-Ketolithocholate [extracellular] | several | - | SLC10A1 | 19498215
MAR11412: Transport of Glycylleucine by the Apical Pept1 Amino Acid Transporters | H+ [extracellular] + Glycylleucine [extracellular] → H+ [cytosol] + Glycylleucine [cytosol] | several | - | SLC15A1 | 7858848, 14965252, 14977407, 10330047
MAR11435: Menaquinone Secretion/ Uptake (Menaquinone 8) | Menaquinone-8 [cytosol] ⇌ Menaquinone-8 [extracellular] | several | - | - | 25901891
MAR11442: Transport of Phenylpyruvate via Proton Symport | H+ [extracellular] + phenylpyruvate [extracellular] ⇌ H+ [cytosol] + phenylpyruvate [cytosol] | several | - | SLC16A7 or SLC16A3 or SLC16A1 | 4418160
MAR11443: Transport of Phenylpyruvate via Proton Symport, Mitochondrial | H+ [mitochondria] + phenylpyruvate [mitochondria] ⇌ H+ [cytosol] + phenylpyruvate [cytosol] | several | - | MPC1 and MPC2 | 22883228, 25748677
MAR11444: Transport of 3-Methoxy-4-Hydroxymandelate, Mitochondrial | vanillylmandelate [mitochondria] → vanillylmandelate [cytosol] | several | - | - | 15317907
MAR11445: Transport 3-Methoxy-4-Hydroxymandelate, Extracellular | vanillylmandelate [cytosol] → vanillylmandelate [extracellular] | several | - | - | 15317907
MAR11447: Transport of Glyoxylate, Extracellular | glyoxalate [cytosol] → glyoxalate [extracellular] | several | - | - | 17055076, 23966945
MAR11449: 2-Methylbutyrylglycine Transport, Mitochondrial | 2-methylbutyrylglycine [mitochondria] → 2-methylbutyrylglycine [cytosol] | several | - | - | -
MAR11452: 3-Methyl-Crotonyl-Glycine Transport, Mitochondrial | 3-methylcrotonoylglycine [mitochondria] → 3-methylcrotonoylglycine [cytosol] | several | - | - | -
MAR11455: Isovalerylglycine Transport, Mitochondrial | isovalerylglycine [mitochondria] → isovalerylglycine [cytosol] | several | - | - | -
MAR11459: Transport of N-Acetyl-Tyrosine into Cytosol | N-Acetyl-Tyrosine [mitochondria] → N-Acetyl-Tyrosine [cytosol] | several | - | - | 7705801, 2507878, 11005799
MAR11460: Secretion of N-Acetyl-Tyrosine | N-Acetyl-Tyrosine [cytosol] → N-Acetyl-Tyrosine [extracellular] | several | - | - | 7705801, 2507878, 11005799
MAR11465: Transport of Succinylacetone | Succinylacetone [cytosol] → Succinylacetone [extracellular] | several | - | - | -
MAR11471: Transport of Acetyl-Vanilalanine | N-Acetylvanilalanine [mitochondria] → N-Acetylvanilalanine [cytosol] | several | - | - | -
MAR11472: Secretion of Acetyl-Vanilalanine | N-Acetylvanilalanine [cytosol] → N-Acetylvanilalanine [extracellular] | several | - | - | -
MAR11473: Secretion of Vanil-Lactate | Vanil-Lactate [cytosol] → Vanil-Lactate [extracellular] | several | - | - | -
MAR11477: Transport of 2-Hydroxy-3-Methyl-Valerate | 2-Hydroxy-3-Methyl-Valerate [cytosol] ⇌ 2-Hydroxy-3-Methyl-Valerate [extracellular] | several | - | - | -
MAR11480: Transport of 2-Hydroxy-Isovalerate | 2-Hydroxy-Isovalerate [cytosol] ⇌ 2-Hydroxy-Isovalerate [extracellular] | several | - | - | -
MAR11483: Transport of 2-Methyl-3-Hydroxy-Butyrate, Mitochondrial | 2-Methyl-3-Hydroxy-Butyrate [mitochondria] → 2-Methyl-3-Hydroxy-Butyrate [cytosol] | several | - | - | -
MAR11484: Transport of 2-Methyl-3-Hydroxy-Butyrate, Extracellular | 2-Methyl-3-Hydroxy-Butyrate [cytosol] → 2-Methyl-3-Hydroxy-Butyrate [extracellular] | several | - | - | -
MAR11488: Transport of 2-Methyl-3-Oxo-Valerate, Mitochondrial | 2-Methyl-3-Oxo-Valerate [mitochondria] → 2-Methyl-3-Oxo-Valerate [cytosol] | several | - | - | -
MAR11490: Transport of 2-Methyl-3-Hydroxy-Valerate | 2-Methyl-3-Hydroxy-Valerate [cytosol] → 2-Methyl-3-Hydroxy-Valerate [extracellular] | several | - | - | -
MAR11493: Transport of 3-Hydroxy-3-Methyl-Glutarate | 3-Hydroxy-3-Methyl-Glutarate [cytosol] → 3-Hydroxy-3-Methyl-Glutarate [extracellular] | several | - | - | -
MAR11496: Transport of 3-Methyl-Glutaconate, Mitochondrial | 3-Methyl-Glutaconate [mitochondria] → 3-Methyl-Glutaconate [cytosol] | several | - | - | -
MAR11497: Transport of 3-Methyl-Glutaconate, Extracellular | 3-Methyl-Glutaconate [cytosol] → 3-Methyl-Glutaconate [extracellular] | several | - | - | -
MAR11500: Transport of 3-Methyl-Glutarate | 3-Methyl-Glutarate [cytosol] → 3-Methyl-Glutarate [extracellular] | several | - | - | -
MAR11503: Transport of Propionyl-Glycine, Mitochondrial | Propionyl-Glycine [mitochondria] → Propionyl-Glycine [cytosol] | several | - | - | -
MAR11504: Transport of Propionyl-Glycine, Extracellular | Propionyl-Glycine [cytosol] → Propionyl-Glycine [extracellular] | several | - | - | -
MAR11507: Transport of Mevalonate-Lactone | Mevalonate-Lactone [cytosol] → Mevalonate-Lactone [extracellular] | several | - | - | 11522061
MAR11510: Transport of Tiglylglycine, Mitochondrial | Tiglyl Glycine [mitochondria] → Tiglyl Glycine [cytosol] | several | - | - | -
MAR11511: Transport of Tiglylglycine, Extracellular | Tiglyl Glycine [cytosol] → Tiglyl Glycine [extracellular] | several | - | - | -
MAR11516: Transport of 3-Hydroxy-Glutarate, Mitochondrial | 3-Hydroxy-Glutarate [mitochondria] → 3-Hydroxy-Glutarate [cytosol] | several | - | - | 16573641, 18348873, 16111821
MAR11517: Transport of 3-Hydroxy-Glutarate, Extracellular | 3-Hydroxy-Glutarate [cytosol] → 3-Hydroxy-Glutarate [extracellular] | several | - | - | 16573641, 18348873, 16111821
MAR11522: Transport of Glutaconate, Mitochondrial | Glutaconate [mitochondria] → Glutaconate [cytosol] | several | - | - | 15922108
MAR11523: Transport of Glutaconate, Extracellular | Glutaconate [cytosol] → Glutaconate [extracellular] | several | - | - | 15922108
MAR11526: Transport of 3-Hydroxy-Isovalerate, Mitochondrial | 3-hydroxyisovaleric acid [mitochondria] → 3-hydroxyisovaleric acid [cytosol] | several | - | - | 4684367, 7116632
MAR10161: Transport for Beta-Hydroxy-Beta-Methylbutyrate | 3-hydroxyisovaleric acid [cytosol] ⇌ 3-hydroxyisovaleric acid [extracellular] | several | - | - | -
MAR11531: Transport of 3-Hydroxy-Adipate, Peroxisomal | 3-Hydroxy-Adipate [peroxisome] → 3-Hydroxy-Adipate [cytosol] | several | - | PXMP2 | 2739576, 19352492
MAR11532: Transport of 3-Hydroxy-Adipate, Extracellular | 3-Hydroxy-Adipate [cytosol] → 3-Hydroxy-Adipate [extracellular] | several | - | - | 2739576
MAR11536: Transportof 3-hydroxy-sebacic acid, Peroxisomal | 3-hydroxy-sebacic acid [peroxisome] → 3-hydroxy-sebacic acid [cytosol] | several | - | PXMP2 | 8295400, 14708889, 1444166, 19352492
MAR11537: Transport of 3-hydroxy-sebacic acid, Extracellular | 3-hydroxy-sebacic acid [cytosol] → 3-hydroxy-sebacic acid [extracellular] | several | 2.3.1.1 | - | 8295400, 14708889, 1444166
MAR11541: Transport of 3-hydoxy-suberic acid, Peroxisomal | 3-hydoxy-suberic acid [peroxisome] → 3-hydoxy-suberic acid [cytosol] | several | - | PXMP2 | 2001377, 19352492
MAR11542: Transport of 3-hydoxy-suberic acid, Extracellular | 3-hydoxy-suberic acid [cytosol] → 3-hydoxy-suberic acid [extracellular] | several | - | - | 2001377
MAR11546: Transport of 5-Hydroxy-Hexanoate, Extracellular | 5-hydroxyhexanoic acid [cytosol] → 5-hydroxyhexanoic acid [extracellular] | several | 2.6.1.2 | - | 8371066
MAR11549: Transport of 7-Hydroxy-Octanoate, Extracellular | 7-Hydroxy-Octanoate [cytosol] → 7-Hydroxy-Octanoate [extracellular] | several | - | - | 8799296, 2094705
MAR11553: Transport of ethylmalonic acid | ethylmalonic acid [cytosol] → ethylmalonic acid [extracellular] | several | - | - | 500826, 8283379, 22133302, 8725270
MAR11556: Transport of Hexanoyl-Glycine | Hexanoyl-Glycine [cytosol] → Hexanoyl-Glycine [extracellular] | several | - | - | 500826, 8283379, 22133302, 8725270
MAR11560: Transport of Methyl-Succinate | Methyl-Succinate [cytosol] → Methyl-Succinate [extracellular] | several | - | - | 8799296, 2094705
MAR11563: Transport of Suberyl-Glycine | Suberyl-Glycine [cytosol] → Suberyl-Glycine [extracellular] | several | - | - | 2775902, 947635
MAR11566: Transport of 4-Hydroxy-Butyrate, Mitochondrial | 4-Hydroxy-Butyrate [mitochondria] → 4-Hydroxy-Butyrate [cytosol] | several | - | - | 9553943, 3126356
MAR11567: Transport of 4-Hydroxy-Butyrate, Extracellular | 4-Hydroxy-Butyrate [cytosol] → 4-Hydroxy-Butyrate [extracellular] | several | - | - | 9553943, 3126356
MAR11572: 1-Alkyl 2-Acylglycerol 3-Phosphocholine Transport | 1-alkyl-2-lysoglycerol-3-phosphocholine [cytosol] + ATP [cytosol] + H2O [cytosol] → 1-alkyl-2-lysoglycerol-3-phosphocholine [extracellular] + ADP [cytosol] + H+ [cytosol] + Pi [cytosol] | several | 7.6.2.2, 7.6.2.1 | ABCB4 or ATP8B1 or ATP8B2 or ABCA1 or ATP10A | 9070263, 11355874, 25947375
MAR11582: Transport of 1-Alkyl 2-Acteylglycerol 3-Phosphocholine | 2-acetyl-1-alkyl-sn-glycero-3-phosphocholine [cytosol] + ATP [cytosol] + H2O [cytosol] → 2-acetyl-1-alkyl-sn-glycero-3-phosphocholine [extracellular] + ADP [cytosol] + H+ [cytosol] + Pi [cytosol] | several | 7.6.2.2, 7.6.2.1 | ABCB4 or ATP8B1 or ATP8B2 or ABCA1 or ATP10A | 9070263, 11355874, 25947375
MAR11583: Transport of 1-Phosphatidyl-1D-Myo-Inositol | PI pool [cytosol] ⇌ PI pool [extracellular] | several | 7.6.2.2, 7.6.2.1 | - | 8145081, 10856719
MAR11584: Transport of 1-Palmitoylglycerophosphoinositol | 1-Palmitoylglycerophosphoinositol [cytosol] ⇌ 1-Palmitoylglycerophosphoinositol [extracellular] | several | - | - | 8145081, 10856719
MAR11585: Transport of 1-Arachidonoylglycerophosphoinositol | 1-Arachidonoylglycerophosphoinositol [cytosol] ⇌ 1-Arachidonoylglycerophosphoinositol [extracellular] | several | - | - | 8145081, 10856719
MAR11586: Transport of 1-Stearoylglycerophosphoinositol | 1-Stearoylglycerophosphoinositol [cytosol] ⇌ 1-Stearoylglycerophosphoinositol [extracellular] | several | - | - | 8145081, 10856719
MAR11629: Transport of Sphingomyeline | SM pool [cytosol] → SM pool [extracellular] | several | - | - | -
MAR11630: Transport of Sphingomyelin (D18:0/24:1) | Sm (D18:0/24:1), Sphingomyelin [cytosol] ⇌ Sm (D18:0/24:1), Sphingomyelin [extracellular] | several | 7.6.2.1 | - | 11581500, 10856719
MAR11631: Transport of Sphingomyelin (D18:1/14:0) | Sm (D18:1/14:0), Sphingomyelin [cytosol] ⇌ Sm (D18:1/14:0), Sphingomyelin [extracellular] | several | 7.6.2.1 | - | 11581500, 10856719
MAR11632: Transport of Sphingomyelin (D18:1/15:0) | Sm (D18:1/15:0), Sphingomyelin [cytosol] ⇌ Sm (D18:1/15:0), Sphingomyelin [extracellular] | several | 7.6.2.1 | - | 11581500, 10856719
MAR11633: Transport of Sphingomyelin (D18:1/16:0) | Sm (D18:1/16:0), Sphingomyelin [cytosol] ⇌ Sm (D18:1/16:0), Sphingomyelin [extracellular] | several | 7.6.2.1 | - | 11581500, 10856719
MAR11634: Transport of Sphingomyelin (D18:1/16:1) | Sm (D18:1/16:1), Sphingomyelin [cytosol] ⇌ Sm (D18:1/16:1), Sphingomyelin [extracellular] | several | 7.6.2.1 | - | 11581500, 10856719
MAR11635: Transport of Sphingomyelin (D18:1/17:0) | Sm (D18:1/17:0), Sphingomyelin [cytosol] ⇌ Sm (D18:1/17:0), Sphingomyelin [extracellular] | several | 2.3.1.13, 7.6.2.1 | - | 11581500, 10856719
MAR11636: Transport of Sphingomyelin (D18:1/18:0) | Sm (D18:1/18:0), Sphingomyelin [cytosol] ⇌ Sm (D18:1/18:0), Sphingomyelin [extracellular] | several | - | - | 11581500, 10856719
MAR11637: Transport of Sphingomyelin (D18:1/18:1) | Sm (D18:1/18:1), Sphingomyelin [cytosol] ⇌ Sm (D18:1/18:1), Sphingomyelin [extracellular] | several | - | - | 11581500, 10856719
MAR11638: Transport of Sphingomyelin (D18:1/20:0) | Sm (D18:1/20:0), Sphingomyelin [cytosol] ⇌ Sm (D18:1/20:0), Sphingomyelin [extracellular] | several | - | - | 11581500, 10856719
MAR11639: Transport of Sphingomyelin (D18:1/20:1) | Sm (D18:1/20:1), Sphingomyelin [cytosol] ⇌ Sm (D18:1/20:1), Sphingomyelin [extracellular] | several | - | - | 11581500, 10856719
MAR11640: Transport of Sphingomyelin (D18:1/21:0) | Sm (D18:1/21:0), Sphingomyelin [cytosol] ⇌ Sm (D18:1/21:0), Sphingomyelin [extracellular] | several | - | - | 11581500, 10856719
MAR11641: Transport of Sphingomyelin (D18:1/22:0) | Sm (D18:1/22:0), Sphingomyelin [cytosol] ⇌ Sm (D18:1/22:0), Sphingomyelin [extracellular] | several | - | - | 11581500, 10856719
MAR11642: Transport of Sphingomyelin (D18:1/22:1) | Sm (D18:1/22:1), Sphingomyelin [cytosol] ⇌ Sm (D18:1/22:1), Sphingomyelin [extracellular] | several | 2.3.1.13 | - | 11581500, 10856719
MAR11643: Transport of Sphingomyelin (D18:1/23:0) | Sm (D18:1/23:0), Sphingomyelin [cytosol] ⇌ Sm (D18:1/23:0), Sphingomyelin [extracellular] | several | - | - | 11581500, 10856719
MAR11644: Transport of Sphingomyelin (D18:0/24:0) | Sm (D18:0/24:0), Sphingomyelin [cytosol] ⇌ Sm (D18:0/24:0), Sphingomyelin [extracellular] | several | - | - | 11581500, 10856719
MAR11645: Transport of Sphingomyelin (D18:0/25:0) | Sm (D18:0/25:0), Sphingomyelin [cytosol] ⇌ Sm (D18:0/25:0), Sphingomyelin [extracellular] | several | - | - | 11581500, 10856719
MAR11648: Extracellular Transport of Digalactosylceramidesulfate, Active Transport | ATP [cytosol] + digalactosylceramidesulfate [cytosol] + H2O [cytosol] → ADP [cytosol] + digalactosylceramidesulfate [extracellular] + H+ [cytosol] + Pi [cytosol] | several | 7.6.2.2 | ABCB1 or ABCC1 | -
MAR11695: Extracellular Transport of Sphingomyeline, Active Transport | ATP [cytosol] + H2O [cytosol] + SM pool [cytosol] → ADP [cytosol] + H+ [cytosol] + Pi [cytosol] + SM pool [extracellular] | several | 7.6.2.2 | ABCB1 or ABCC1 | -
MAR11696: Transport of Sphingomyelin (D18:0/24:1), Active Transport | ATP [cytosol] + H2O [cytosol] + Sm (D18:0/24:1), Sphingomyelin [cytosol] → ADP [cytosol] + H+ [cytosol] + Pi [cytosol] + Sm (D18:0/24:1), Sphingomyelin [extracellular] | several | 7.6.2.2 | ABCB1 or ABCC1 | -
MAR11698: Transport of Sphingomyelin (D18:1/14:0), Active Transport | ATP [cytosol] + H2O [cytosol] + Sm (D18:1/14:0), Sphingomyelin [cytosol] → ADP [cytosol] + H+ [cytosol] + Pi [cytosol] + Sm (D18:1/14:0), Sphingomyelin [extracellular] | several | 7.6.2.2 | ABCB1 or ABCC1 | -
MAR11700: Transport of Sphingomyelin (D18:1/15:0), Active Transport | ATP [cytosol] + H2O [cytosol] + Sm (D18:1/15:0), Sphingomyelin [cytosol] → ADP [cytosol] + H+ [cytosol] + Pi [cytosol] + Sm (D18:1/15:0), Sphingomyelin [extracellular] | several | 7.6.2.2 | ABCB1 or ABCC1 | -
MAR11702: Transport of Sphingomyelin (D18:1/16:0), Active Transport | ATP [cytosol] + H2O [cytosol] + Sm (D18:1/16:0), Sphingomyelin [cytosol] → ADP [cytosol] + H+ [cytosol] + Pi [cytosol] + Sm (D18:1/16:0), Sphingomyelin [extracellular] | several | 7.6.2.2 | ABCB1 or ABCC1 | -
MAR11704: Transport of Sphingomyelin (D18:1/16:1), Active Transport | ATP [cytosol] + H2O [cytosol] + Sm (D18:1/16:1), Sphingomyelin [cytosol] → ADP [cytosol] + H+ [cytosol] + Pi [cytosol] + Sm (D18:1/16:1), Sphingomyelin [extracellular] | several | 7.6.2.2 | ABCB1 or ABCC1 | -
MAR11706: Transport of Sphingomyelin (D18:1/17:0), Active | ATP [cytosol] + H2O [cytosol] + Sm (D18:1/17:0), Sphingomyelin [cytosol] → ADP [cytosol] + H+ [cytosol] + Pi [cytosol] + Sm (D18:1/17:0), Sphingomyelin [extracellular] | several | 7.6.2.2 | ABCB1 or ABCC1 | -
MAR11708: Transport of Sphingomyelin (D18:1/18:0), Active | ATP [cytosol] + H2O [cytosol] + Sm (D18:1/18:0), Sphingomyelin [cytosol] → ADP [cytosol] + H+ [cytosol] + Pi [cytosol] + Sm (D18:1/18:0), Sphingomyelin [extracellular] | several | 7.6.2.2 | ABCB1 or ABCC1 | -
MAR11710: Transport of Sphingomyelin (D18:1/18:1), Active | ATP [cytosol] + H2O [cytosol] + Sm (D18:1/18:1), Sphingomyelin [cytosol] → ADP [cytosol] + H+ [cytosol] + Pi [cytosol] + Sm (D18:1/18:1), Sphingomyelin [extracellular] | several | 7.6.2.2 | ABCB1 or ABCC1 | -
MAR11712: Transport of Sphingomyelin (D18:1/20:0), Active | ATP [cytosol] + H2O [cytosol] + Sm (D18:1/20:0), Sphingomyelin [cytosol] → ADP [cytosol] + H+ [cytosol] + Pi [cytosol] + Sm (D18:1/20:0), Sphingomyelin [extracellular] | several | 7.6.2.2 | ABCB1 or ABCC1 | -
MAR11714: Transport of Sphingomyelin (D18:1/20:1), Active | ATP [cytosol] + H2O [cytosol] + Sm (D18:1/20:1), Sphingomyelin [cytosol] → ADP [cytosol] + H+ [cytosol] + Pi [cytosol] + Sm (D18:1/20:1), Sphingomyelin [extracellular] | several | 7.6.2.2 | ABCB1 or ABCC1 | -
MAR11716: Transport of Sphingomyelin (D18:1/21:0), Active | ATP [cytosol] + H2O [cytosol] + Sm (D18:1/21:0), Sphingomyelin [cytosol] → ADP [cytosol] + H+ [cytosol] + Pi [cytosol] + Sm (D18:1/21:0), Sphingomyelin [extracellular] | several | 7.6.2.2 | ABCB1 or ABCC1 | -
MAR11718: Transport of Sphingomyelin (D18:1/22:0), Active Transport | ATP [cytosol] + H2O [cytosol] + Sm (D18:1/22:0), Sphingomyelin [cytosol] → ADP [cytosol] + H+ [cytosol] + Pi [cytosol] + Sm (D18:1/22:0), Sphingomyelin [extracellular] | several | 7.6.2.2 | ABCB1 or ABCC1 | -
MAR11720: Transport of Sphingomyelin (D18:1/22:1), Active | ATP [cytosol] + H2O [cytosol] + Sm (D18:1/22:1), Sphingomyelin [cytosol] → ADP [cytosol] + H+ [cytosol] + Pi [cytosol] + Sm (D18:1/22:1), Sphingomyelin [extracellular] | several | 7.6.2.2 | ABCB1 or ABCC1 | -
MAR11722: Transport of Sphingomyelin (D18:1/23:0), Active | ATP [cytosol] + H2O [cytosol] + Sm (D18:1/23:0), Sphingomyelin [cytosol] → ADP [cytosol] + H+ [cytosol] + Pi [cytosol] + Sm (D18:1/23:0), Sphingomyelin [extracellular] | several | 7.6.2.2 | ABCB1 or ABCC1 | -
MAR11724: Transport of Sphingomyelin (D18:0/24:0), Active Transport | ATP [cytosol] + H2O [cytosol] + Sm (D18:0/24:0), Sphingomyelin [cytosol] → ADP [cytosol] + H+ [cytosol] + Pi [cytosol] + Sm (D18:0/24:0), Sphingomyelin [extracellular] | several | 7.6.2.2 | ABCB1 or ABCC1 | -
MAR11726: Transport of Sphingomyelin (D18:0/25:0), Active Transport | ATP [cytosol] + H2O [cytosol] + Sm (D18:0/25:0), Sphingomyelin [cytosol] → ADP [cytosol] + H+ [cytosol] + Pi [cytosol] + Sm (D18:0/25:0), Sphingomyelin [extracellular] | several | 7.6.2.2 | ABCB1 or ABCC1 | -
MAR11728: Transport of 2-Hydroxy-Isocaproate, Extracellular, Uptake | 2-Hydroxy-Isocaproate [extracellular] ⇌ 2-Hydroxy-Isocaproate [cytosol] | several | 7.6.2.2 | - | -
MAR11735: Transport of Glutarate, Extracellular | Glutarate [cytosol] → Glutarate [extracellular] | several | - | - | -
MAR11737: Transport of 7Z, 10Z-Hexadecadienoic Acid into Cytosol | H+ [inner mitochondria] + 7Z,10Z-hexadecadienoic acid [mitochondria] → H+ [mitochondria] + 7Z,10Z-hexadecadienoic acid [cytosol] | several | - | UCP1 | 20388489, 18628202, 11446442, 10428973
MAR11738: Transport of 7Z, 10Z-Hexadecadienoic Acid into Extracellular Space | ATP [cytosol] + H2O [cytosol] + 7Z,10Z-hexadecadienoic acid [cytosol] → ADP [cytosol] + H+ [cytosol] + Pi [cytosol] + 7Z,10Z-hexadecadienoic acid [extracellular] | several | - | - | 24653705, 9831619, 5555776, 23104810
MAR11741: Transport of 7, 10, 13-Hexadecatrienoic Acid into Cytosol | H+ [inner mitochondria] + (Z,Z,Z)-7,10,13-hexadecatrienoic acid [mitochondria] → H+ [mitochondria] + (Z,Z,Z)-7,10,13-hexadecatrienoic acid [cytosol] | several | - | UCP1 | 20388489, 18628202, 11446442, 10428973
MAR11742: Transport of 7, 10, 13-Hexadecatrienoic Acid into Extracellular Space | ATP [cytosol] + H2O [cytosol] + (Z,Z,Z)-7,10,13-hexadecatrienoic acid [cytosol] → ADP [cytosol] + H+ [cytosol] + Pi [cytosol] + (Z,Z,Z)-7,10,13-hexadecatrienoic acid [extracellular] | several | - | - | 24653705, 9831619, 5555776, 23104810
MAR11746: Transport of trans-delta-2-heptadecanoic acid, Mitochondrial | H+ [inner mitochondria] + trans-delta-2-heptadecanoic acid [mitochondria] → H+ [mitochondria] + trans-delta-2-heptadecanoic acid [cytosol] | several | - | UCP1 | 20388489, 18628202, 11446442, 10428973
MAR11747: Transport of trans-delta-2-heptadecanoic acid, Extracellular | ATP [cytosol] + H2O [cytosol] + trans-delta-2-heptadecanoic acid [cytosol] → ADP [cytosol] + H+ [cytosol] + Pi [cytosol] + trans-delta-2-heptadecanoic acid [extracellular] | several | - | - | 24653705, 9831619, 5555776, 23104810
MAR11750: Transport of Trans, Cis, Cis-2, 11, 14-Eicosatrienoic Acid | ATP [cytosol] + H2O [cytosol] + trans,cis,cis-2,11,14-eicosatrienoic acid [cytosol] → ADP [cytosol] + H+ [cytosol] + Pi [cytosol] + trans,cis,cis-2,11,14-eicosatrienoic acid [extracellular] | several | - | - | -
MAR11753: Transport of 5, 8, 11, 14, 17-Eicosapentenoic Acid, Mitochondrial | H+ [inner mitochondria] + 5,8,11,14,17-eicosapentenoic acid [mitochondria] → H+ [mitochondria] + 5,8,11,14,17-eicosapentenoic acid [cytosol] | several | - | UCP1 | 20388489, 18628202, 11446442, 10428973
MAR11754: Transport of 5, 8, 11, 14, 17-Eicosapentenoic Acid, Extracellular Space | ATP [cytosol] + H2O [cytosol] + 5,8,11,14,17-eicosapentenoic acid [cytosol] → ADP [cytosol] + H+ [cytosol] + Pi [cytosol] + 5,8,11,14,17-eicosapentenoic acid [extracellular] | several | - | - | 24653705, 9831619, 5555776, 23104810
MAR11757: Transport of Androst-4-Ene-3, 17-Dione, Extracellular | 4-androstene-3,17-dione [cytosol] + ATP [cytosol] + H2O [cytosol] → 4-androstene-3,17-dione [extracellular] + ADP [cytosol] + H+ [cytosol] + Pi [cytosol] | several | - | ABCB1 | 15290871
MAR11761: Transport of 5Alpha-Androstane-3Alpha, 17Beta-Diol, Extracellular | 5alpha-androstane-3alpha,17beta-diol [cytosol] + ATP [cytosol] + H2O [cytosol] → 5alpha-androstane-3alpha,17beta-diol [extracellular] + ADP [cytosol] + H+ [cytosol] + Pi [cytosol] | several | - | ABCB1 | 15290871
MAR11762: Transport of 2-Hydroxyestradiol-17Beta, Extracellular | 2-hydroxyestradiol-17beta [cytosol] + ATP [cytosol] + H2O [cytosol] → 2-hydroxyestradiol-17beta [extracellular] + ADP [cytosol] + H+ [cytosol] + Pi [cytosol] | several | - | ABCB1 | 15290871
MAR11763: Transport of 2-Methoxyestrone, Extracellular | 2-methoxyestrone [cytosol] + ATP [cytosol] + H2O [cytosol] → 2-methoxyestrone [extracellular] + ADP [cytosol] + H+ [cytosol] + Pi [cytosol] | several | - | ABCB1 | 15290871
MAR11764: Transport of 2-Methoxyestradiol-17Beta, Extracellular | 2-methoxyestradiol-17beta [cytosol] + ATP [cytosol] + H2O [cytosol] → 2-methoxyestradiol-17beta [extracellular] + ADP [cytosol] + H+ [cytosol] + Pi [cytosol] | several | - | ABCB1 | 15290871
MAR11765: Transport of 21-Hydroxyallopregnanolone, Extracellular | 21-hydroxyallopregnanolone [cytosol] + ATP [cytosol] + H2O [cytosol] → 21-hydroxyallopregnanolone [extracellular] + ADP [cytosol] + H+ [cytosol] + Pi [cytosol] | several | - | ABCB1 | 15290871
MAR11766: Transport of 11-Deoxycortisol, Extracellular | 11-deoxycortisol [cytosol] + ATP [cytosol] + H2O [cytosol] → 11-deoxycortisol [extracellular] + ADP [cytosol] + H+ [cytosol] + Pi [cytosol] | several | - | ABCB1 | 15290871
MAR11767: Transport of 11-Deoxycorticosterone, Extracellular | 11-deoxycorticosterone [cytosol] + ATP [cytosol] + H2O [cytosol] → 11-deoxycorticosterone [extracellular] + ADP [cytosol] + H+ [cytosol] + Pi [cytosol] | several | - | ABCB1 | 15290871
MAR11768: Transport of Pregnenolone, Extracellular | ATP [cytosol] + H2O [cytosol] + pregnenolone [cytosol] → ADP [cytosol] + H+ [cytosol] + Pi [cytosol] + pregnenolone [extracellular] | several | - | - | 15290871
MAR11769: Transport of Allopregnanolone, Extracellular | allopregnanolone [cytosol] + ATP [cytosol] + H2O [cytosol] → ADP [cytosol] + allopregnanolone [extracellular] + H+ [cytosol] + Pi [cytosol] | several | - | ABCB1 | 15290871
MAR11770: Transport of 17Alpha-Hydroxyprogesterone, Extracellular | 17alpha-hydroxyprogesterone [cytosol] + ATP [cytosol] + H2O [cytosol] → 17alpha-hydroxyprogesterone [extracellular] + ADP [cytosol] + H+ [cytosol] + Pi [cytosol] | several | - | ABCB1 | 15290871